S46_minglc_871_04-11-2021 (andreas-wagner-uzh/community-assembly-2022): Valine, leucine and isoleucine biosynthesis
Organism: an organism or community that the file does not name
4 reactions.
The model file names no subsystems; reactions are grouped by the subsystem or pathway that their identifiers have in BiGG, VMH, KEGG or MetaCyc, so a group may be only a fragment of its pathway.

1. L-Isoleucine:NAD+ oxidoreductase(deaminating) (R02196)
   NADH + NH3 + H+ + 3mop → H2O + NAD + L-Isoleucine  (cytosol)

2. rxn02751 (R03898)
   H2O + Citraconate → D-erythro-3-Methylmalate  (cytosol)

3. rxn00735 (R00994)
   NAD + D-erythro-3-Methylmalate → NADH + CO2 + H+ + 2-Oxobutyrate  (cytosol)

4. (S)-2-Aceto-2-hydroxybutanoate:NADP+ oxidoreductase (isomerizing) (R05069)
   2ahbut ⇌ (R)-3-Hydroxy-3-methyl-2-oxopentanoate  (cytosol)